One subsystem of 699037.5.PATRIC.KEGGprot.bhi (csbl/cdifficile_diet_interactions), a genome-scale metabolic model of an organism or community that the file does not name: 9 reactions and 19 genes.
The model file names no subsystems; reactions are grouped by the subsystem or pathway that their identifiers have in BiGG, VMH, KEGG or MetaCyc, so a group may be only a fragment of its pathway.
Identifiers like cdc:CD196_2412 are KEGG genes, often of other species, which seem to stand in for this genome's matching genes.

- 2-Phosphoglycolate + H2O → Glycolate + Phosphate in the cytosol. Phosphoglycolate Phosphatase, Glyoxysomal (EC 3.1.3.18), encoded by cdc:CD196_2412 or cdc:CD196_3397.
- O2 + Glycolate → Glyoxalate + H2O2 in the cytosol. (S)-2-Hydroxy-Acid Oxidase (EC 1.1.3.15), encoded by cdf:CD630_11730 or bts:Btus_1991.
- 4-Hydroxy-2-oxoglutarate ⇌ Pyruvate + Glyoxalate in the cytosol. 2-Keto-4-Hydroxyglutaric Aldolase (EC 4.1.3.16, 4.1.3.42), encoded by cdc:CD196_3441.
- NAD + Glycine + Tetrahydrofolate ⇌ 5-10-Methylenetetrahydrofolate + NADH + CO2 + NH3 in the cytosol. Aminomethyltransferase (EC 1.4.4.2, 1.8.1.4, 2.1.2.10), encoded by cdc:CD196_0040 or cdf:CD630_07290 or cdc:CD196_1580 or cdf:CD630_07230 or dsl:Dacsa_3563 or cdc:CD196_1581.
- 2 H2O2 → 2 H2O + O2 in the cytosol. CAT (EC 1.11.1.21, 1.11.1.6), encoded by rsa:RSal33209_0845.
- Glycerate + NADP ⇌ Tartronate semialdehyde + NADPH + H+ in the cytosol. (R)-Glycerate:NADP+ oxidoreductase (EC 1.1.1.60), encoded by cdc:CD196_2655.
- NAD + Glycerate ⇌ NADH + H+ + Tartronate semialdehyde in the cytosol. 2-Hydroxy-3-Oxopropionate Reductase (EC 1.1.1.60), encoded by cdc:CD196_2655.
- Oxalate + H+ → CO2 + Formate in the cytosol. Oxalate Decarboxylase (EC 4.1.1.2), encoded by bbar:RHAL1_03023.
- NAD + Formate → NADH + CO2 in the cytosol. Nad+ Oxidoreductase (EC 1.17.1.9, 1.2.1.2), encoded by tos:Theos_1375 or sth:STH3295 or pab:PAB2442 or laqu:R2C4_16760 or colw:A3Q33_18170.

Subsystem: Glyoxylate and dicarboxylate metabolism